Tepidimicrobiaceae_MAG_03_testmultiplegenomes (TheMEMOLab/SalmonMicrobialGenomeAtlas_SMGA): Histidine metabolism
Organism: an organism or community that the file does not name
5 reactions and 6 genes.
The model file names no subsystems; reactions are grouped by the subsystem or pathway that their identifiers have in BiGG, VMH, KEGG or MetaCyc, so a group may be only a fragment of its pathway.

1. L histidine ammonia lyase urocanate forming (R_rxn00867), EC 4.3.1.3
   L-Histidine → Ammonium + Urocanate  (cytosol)
   Genes: Tepidimicrobiaceae_MAG_03__testmultiplegenomes.RAST.CDS.769

2. 4 5 Dihydro 4 oxo 5 imidazolepropanoate hydro lyase (R_rxn02085), EC 4.2.1.49
   H+ + 4-Imidazolone-5-propanoate ⇌ H2O + Urocanate  (cytosol)
   Genes: Tepidimicrobiaceae_MAG_03__testmultiplegenomes.RAST.CDS.768

3. 4 imidazolone 5 propanoate amidohydrolase (R_rxn01642), EC 3.5.2.7
   H2O + H+ + 4-Imidazolone-5-propanoate → N-Formimidoyl-L-glutamate  (cytosol)
   Genes: Tepidimicrobiaceae_MAG_03__testmultiplegenomes.RAST.CDS.1488

4. 5 Formiminotetrahydrofolate L glutamate N formiminotransferase (R_rxn01641), EC 2.1.2.5
   L-Glutamate + 5-Formiminotetrahydrofolate ⇌ 5,6,7,8-Tetrahydrofolate + N-Formimidoyl-L-glutamate  (cytosol)
   Genes: (Tepidimicrobiaceae_MAG_03__testmultiplegenomes.RAST.CDS.1487 or Tepidimicrobiaceae_MAG_03__testmultiplegenomes.RAST.CDS.1400) or (Tepidimicrobiaceae_MAG_03__testmultiplegenomes.RAST.CDS.1400 or Tepidimicrobiaceae_MAG_03__testmultiplegenomes.RAST.CDS.1487)

5. 5 Amino 2 oxopentanoate 2 oxoglutarate aminotransferase (R_rxn02320), EC 2.6.1.9
   2-Oxoglutarate + L-Histidinol phosphate ⇌ L-Glutamate + 3-(Imidazol-4-yl)-2-oxopropyl phosphate  (cytosol)
   Genes: Tepidimicrobiaceae_MAG_03__testmultiplegenomes.RAST.CDS.1893 and Tepidimicrobiaceae_MAG_03__testmultiplegenomes.RAST.CDS.1893

Genes: Tepidimicrobiaceae_MAG_03__testmultiplegenomes.RAST.CDS.769, Tepidimicrobiaceae_MAG_03__testmultiplegenomes.RAST.CDS.1487, Tepidimicrobiaceae_MAG_03__testmultiplegenomes.RAST.CDS.1400, Tepidimicrobiaceae_MAG_03__testmultiplegenomes.RAST.CDS.1488, Tepidimicrobiaceae_MAG_03__testmultiplegenomes.RAST.CDS.768, Tepidimicrobiaceae_MAG_03__testmultiplegenomes.RAST.CDS.1893